One subsystem of Pseudomonas fluorescens PfO-1 (ModelSEED/ProjectNotebooks), a genome-scale metabolic model of Pseudomonas fluorescens: 5 reactions and 9 genes.
The model file names no subsystems; reactions are grouped by the subsystem or pathway that their identifiers have in BiGG, VMH, KEGG or MetaCyc, so a group may be only a fragment of its pathway.

1. ATP:D-tagatose-6-phosphate 1-phosphotransferase, EC 2.7.1.11, 2.7.1.144, 2.7.1.56
   ATP + D-Tagatose 6-phosphate ⇌ D-Tagatose 1,6-biphosphate + ADP  (cytosol)
   Genes: peg_851

2. D-Galactonate hydro-lyase, EC 4.2.1.6
   D-Galactonate → 2-Dehydro-3-deoxy-D-galactonate + H2O  (cytosol)
   Genes: peg_2523

3. ATP:2-dehydro-3-deoxy-galactonokinase, EC 2.7.1.178, 2.7.1.58
   2-Dehydro-3-deoxy-D-galactonate + ATP ⇌ 2-Dehydro-3-deoxy-D-galactonate 6-phosphate + ADP  (cytosol)
   Genes: peg_2524

4. 2-Dehydro-3-deoxy-D-galactonate-6-phosphate, EC 4.1.2.21, 4.1.2.55
   2-Dehydro-3-deoxy-D-galactonate 6-phosphate ⇌ Glyceraldehyde3-phosphate + Pyruvate  (cytosol)
   Genes: peg_2526

5. UDPglucose 4-epimerase, EC 5.1.3.2
   UDP-glucose ⇌ UDP-galactose  (cytosol)
   Genes: peg_3982 or peg_3367 or peg_3884 or peg_5443 or peg_3559

Subsystem: Galactose metabolism